Inorganic Ion Transport and Metabolism in Nitratifractor salsuginis DSM 16511
Subsystem of KBase model GCF_000186245.1, a genome-scale metabolic model of Nitratifractor salsuginis DSM 16511. It holds 6 reactions and 6 genes.
The model file names no subsystems; reactions are grouped by the subsystem or pathway that their identifiers have in BiGG, VMH, KEGG or MetaCyc, so a group may be only a fragment of its pathway.

reaction | equation | compartment | EC | gene rule | PMID
rxn05516_c0: Cadmium-translocating P-type ATPase | H2O [cytosol] + ATP [cytosol] + Cd2+ [cytosol] → ADP [cytosol] + Phosphate [cytosol] + H+ [cytosol] + Cd2+ [extracellular space] | several | 3.6.3.3, 3.6.3.46, 3.A.3.-.- | NITSA_RS04880 and NITSA_RS04890 | -
rxn05555_c0: iron (II) transport via ABC system | H2O [cytosol] + ATP [cytosol] + Fe2+ [extracellular space] → ADP [cytosol] + Phosphate [cytosol] + H+ [cytosol] + Fe2+ [cytosol] | several | - | NITSA_RS00115 | -
rxn05150_c0: zinc transport via ABC system | H2O [cytosol] + ATP [cytosol] + Zn2+ [extracellular space] → ADP [cytosol] + Phosphate [cytosol] + Zn2+ [cytosol] + H+ [cytosol] | several | 3.A.1.15.-, 7.2.2.s | NITSA_RS03175 and NITSA_RS03170 and NITSA_RS03165 | -
rxn05195_c0: ATP phosphohydrolase (ferric-ion-transporting) | H2O [cytosol] + ATP [cytosol] + fe3 [extracellular space] → ADP [cytosol] + Phosphate [cytosol] + H+ [cytosol] + fe3 [cytosol] | several | 3.6.3.30, 7.2.2.e | - | -
rxn10343_c0: Mercury (Hg+2) ABC transporter | H2O [cytosol] + ATP [cytosol] + Hg2+ [cytosol] → ADP [cytosol] + Phosphate [cytosol] + H+ [cytosol] + Hg2+ [extracellular space] | several | - | NITSA_RS04890 and NITSA_RS04880 | -
rxn08688_c0: Hydrogen sulfide oxidation | Sulfate + H+ → 2 O2 + H2S | cytosol | - | - | -

Genes: NITSA_RS04880, NITSA_RS04890, NITSA_RS00115, NITSA_RS03175, NITSA_RS03170, NITSA_RS03165